Folate metabolism in Stoquefichus massiliensis AP9
Subsystem of AGORA 1.03 Stoquefichus massiliensis AP9, a genome-scale metabolic model of Stoquefichus massiliensis AP9. It holds 16 reactions and 12 genes.

- 7,8-dihydroneopterin 3-triphosphate(4-) + 3 H2O → Dihydroneopterin + 2 H+ + 3 phosphate in the cytosol. alkaline phosphatase (Dihydroneopterin) (EC 3.1.3.1), encoded by g.208018.CDS.230.
- meso-2,6-Diaminoheptanedioate + H2O + NADP+ ⇌ H+ + L-2-Amino-6-oxopimelate + NADPH + Ammonium in the cytosol. Meso-diaminopimelate D-dehydrogenase, encoded by g.208018.CDS.2242.
- ATP + Dihydropteroate + L-glutamate(1-) → ADP + 7,8-Dihydrofolate + H+ + phosphate in the cytosol. dihydrofolate synthase (EC 6.3.2.12, 6.3.2.17), encoded by (g.208018.CDS.1327 or g.208018.CDS.2280) and (g.208018.CDS.2280 or g.208018.CDS.1327).
- 7,8-Dihydrofolate + NADP+ ⇌ Folate + NADPH in the cytosol. dihydrofolate reductase, encoded by g.208018.CDS.2206 or g.208018.CDS.876.
- 7,8-Dihydrofolate + H+ + NADPH ⇌ NADP+ + 5,6,7,8-Tetrahydrofolate in the cytosol. Dihydrofolate Reductase (EC 1.5.1.3), encoded by g.208018.CDS.2206 or g.208018.CDS.876.
- ATP + L-glutamate(1-) + 5,6,7,8-Tetrahydrofolate → ADP + H+ + phosphate + Tetrahydrofolyl-[Glu](2) in the cytosol. TetrahydrofolateL-glutamate gamma-ligase (ADP-forming) (EC 6.3.2.17), encoded by (g.208018.CDS.1327 or g.208018.CDS.2280) and (g.208018.CDS.2280 or g.208018.CDS.1327).
- ATP + Formate + 5,6,7,8-Tetrahydrofolate → 10-Formyltetrahydrofolate + ADP + phosphate in the cytosol. Formate-Tetrahydrofolate Ligase, encoded by g.208018.CDS.3178.
- 10-Formyltetrahydrofolate + ATP + 4 L-glutamate(1-) → 10-formyltetrahydrofolate-[Glu](5) + ADP + 3 H2O + H+ + phosphate in the cytosol. Folylpolyglutamate Synthetase (10Fthf), encoded by (g.208018.CDS.1327 or g.208018.CDS.2280) and (g.208018.CDS.1327 or g.208018.CDS.2280).
- H2O + 5,10-Methenyltetrahydrofolate ⇌ 10-Formyltetrahydrofolate + H+ in the cytosol. Methenyltetrahydrofolate Cyclohydrolase (EC 1.5.1.15, 3.5.4.9), encoded by g.208018.CDS.3178 or (g.208018.CDS.2587 and g.208018.CDS.2587).
- 5-Formiminotetrahydrofolate + L-glutamate(1-) ⇌ N-Formimidoyl-L-glutamate + H+ + 5,6,7,8-Tetrahydrofolate in the cytosol. Glutamate formiminotransferase (EC 2.1.2.5) @ Glutamate formyltransferase, encoded by g.208018.CDS.1562.
- Glycine + NAD+ + 5,6,7,8-Tetrahydrofolate → CO2 + 5,10-Methylenetetrahydrofolate + NADH + Ammonium in the cytosol. Glycine Cleavage System (EC 1.4.4.2, 1.8.1.4, 2.1.2.10), encoded by g.208018.CDS.3471.
- 5-Methyltetrahydrofolate + NADP+ ⇌ 2 H+ + 5,10-Methylenetetrahydrofolate + NADPH in the cytosol. methylenetetrahydrofolate reductase NADPH2, encoded by g.208018.CDS.1434.
- 5,10-Methylenetetrahydrofolate + NADP+ ⇌ 5,10-Methenyltetrahydrofolate + NADPH in the cytosol. Methylenetetrahydrofolate Dehydrogenase (NADP) (EC 1.5.1.5), encoded by g.208018.CDS.2587 and g.208018.CDS.2587.
- 5-formyltetrahydrofolate(2-) + H+ ⇌ H2O + 5,10-Methenyltetrahydrofolate in the cytosol. aminomethyltransferase, encoded by g.208018.CDS.3471.
- 5-Methyltetrahydrofolate + NAD+ ⇌ 2 H+ + 5,10-Methylenetetrahydrofolate + NADH in the cytosol. 5-Methyltetrahydrofolate:NAD+ Oxidoreductase / Ec:1.5.1.20, encoded by g.208018.CDS.1434.
- 5-formyltetrahydrofolate(2-) + ATP → ADP + 5,10-Methenyltetrahydrofolate + phosphate in the cytosol. 5-Formethyltetrahydrofolate Cyclo-Ligase (EC 6.3.3.2), encoded by g.208018.CDS.445.

Genes: g.208018.CDS.230, g.208018.CDS.2242, g.208018.CDS.2206, g.208018.CDS.876, g.208018.CDS.1327, g.208018.CDS.2280, g.208018.CDS.3471, g.208018.CDS.445, g.208018.CDS.3178, g.208018.CDS.1562, g.208018.CDS.1434, g.208018.CDS.2587